# Cardiolipin Biosynthesis CL(13:0/14:0/14:0/15:0) (SMP0665994)

Organism: Rattus norvegicus
Category: Metabolite Pathway / Metabolic
Propagated by homology from SMP0225493

## Description
Cardiolipin (CL) is an important component of the inner mitochondrial membrane where it constitutes about 20% of the total lipid composition. It is essential for the optimal function of numerous enzymes that are involved in mitochondrial energy metabolism (Wikipedia). Cardiolipin biosynthesis occurs mainly in the mitochondria, but there also exists an alternative synthesis route for CDP-diacylglycerol that takes place in the endoplasmic reticulum. This second route may supplement this pathway. All membrane-localized enzymes are coloured dark green in the image. First, dihydroxyacetone phosphate (or glycerone phosphate) from glycolysis is used by the cytosolic enzyme glycerol-3-phosphate dehydrogenase [NAD(+)] to synthesize sn-glycerol 3-phosphate. Second, the mitochondrial outer membrane enzyme glycerol-3-phosphate acyltransferase esterifies an acyl-group to the sn-1 position of sn-glycerol 3-phosphate to form 1-acyl-sn-glycerol 3-phosphate (lysophosphatidic acid or LPA). Third, the enzyme 1-acyl-sn-glycerol-3-phosphate acyltransferase converts LPA into phosphatidic acid (PA or 1,2-diacyl-sn-glycerol 3-phosphate) by esterifying an acyl-group to the sn-2 position of the glycerol backbone. PA is then transferred to the inner mitochondrial membrane to continue cardiolipin synthesis. Fourth, magnesium-dependent phosphatidate cytidylyltransferase catalyzes the conversion of PA into CDP-diacylglycerol. Fifth, CDP-diacylglycerol--glycerol-3-phosphate 3-phosphatidyltransferase synthesizes phosphatidylglycerophosphate (PGP). Sixth, phosphatidylglycerophosphatase and protein-tyrosine phosphatase dephosphorylates PGP to form phosphatidylglycerol (PG). Last, cardiolipin synthase catalyzes the synthesis of cardiolipin by transferring a phosphatidyl group from a second CDP-diacylglycerol to PG. It requires a divalent metal cation cofactor.

## References
PMID 15057822, PMID 22673903, PMID 15489334, PMID 15632090